beta-Lactam resistance - Brucella ceti TE10759-12
KEGG pathway bcet01501
Organism: Brucella ceti TE10759-12 (Prokaryotes > Bacteria > Alphaproteobacteria > Brucella)
Genes are placed on KEGG's reference pathway by orthology. The organism may not use every step.
Only part of this genome's gene assignments is listed here.
Class: Human Diseases > Drug resistance: antimicrobial

## Interactions and regulation (reference wiring, genes placed by orthology)
  Key: -> activation, -| inhibition, => induced expression, =| repressed expression, --- binding, -+- dissociation, ..> indirect effect, -/- lost interaction, ... state change.
  beta-Lactam antibiotics -| V910_101068 [mrcA]/V910_101854 [mrcA]; V910_100564 [ftsI]; V910_101651 [acrB]/V910_200884 [acrB]
  beta-Lactam antibiotics -> V910_200717 [oppC] (indirect effect)
  V910_200717 [oppC] -> V910_101102 [nagZ] (indirect effect)

## Genes
  V910_101102: beta-hexosaminidase A [K01207; EC 3.2.1.52]
  V910_100564: cell division protein FtsI [K03587; EC 3.4.16.4]
  V910_101068: glycosyl transferase family protein [K05366; EC 2.4.99.28, 3.4.16.4]
  V910_101854: glycosyl transferase family protein [K05366; EC 2.4.99.28, 3.4.16.4]
  V910_200717: binding-protein dependent transport system inner membrane protein [K15582]
  V910_101651: hydrophobe/amphiphile efflux-1 (HAE1) family protein [K18138]
  V910_200884: hydrophobe/amphiphile efflux-1 (HAE1) family protein [K18138]
